NAD Metabolism in an organism that the file does not name
Subsystem of OptFlux repository model iAF692, a genome-scale metabolic model of an organism that the file does not name. It holds 1 reaction.
The model file names no subsystems; reactions are grouped by the subsystem or pathway that their identifiers have in BiGG, VMH, KEGG or MetaCyc, so a group may be only a fragment of its pathway.

- ATP + Deamino-NAD+ + L-Glutamine + H2O -> AMP + L-Glutamate + H+ + NAD+ + Diphosphate in the cytosol. NAD synthase glutamine-hydrolysing (EC 6.3.5.1), no gene assigned.